Glutathione metabolism in Campylobacter jejuni subsp. jejuni str. RM3420
Subsystem of 1340842.3 (emmamglass/Bacterial_Pathogens_GENRE_Database), a genome-scale metabolic model of Campylobacter jejuni subsp. jejuni str. RM3420. It holds 9 reactions and 7 genes.
The model file names no subsystems; reactions are grouped by the subsystem or pathway that their identifiers have in BiGG, VMH, KEGG or MetaCyc, so a group may be only a fragment of its pathway.
Identifiers like cjm:CJM1_0038 are KEGG genes, often of other species, which seem to stand in for this genome's matching genes.

1. (5-Glutamyl)-peptide:amino-acid 5-glutamyltransferase (rxn11997_c), EC 2.3.2.2
   R-S-Glutathione + H2O <=> R-S-Cysteinylglycine + L-Glutamate  (cytosol)
   Genes: cjm:CJM1_0038 or ccol:BN865_04090c

2. Glutathione Gamma-Glutamylaminopeptidase (rxn33431_c), EC 2.3.2.2, 3.4.19.13
   H2O + GSH <=> L-Glutamate + Cys-Gly  (cytosol)
   Genes: cjm:CJM1_0038 or ccol:BN865_04090c

3. 5-OXOPROLINASE-(ATP-HYDROLYSING)-RXN (rxn30590_c), EC 3.5.2.9
   5-Oxoproline + 2 H2O + ATP <=> ADP + Phosphate + L-Glutamate + H+  (cytosol)
   Genes: pls:VT03_29825

4. L-cysteinylglycine dipeptidase (rxn32991_c), EC 3.4.11.1, 3.4.11.2, 3.4.11.23
   Cys-Gly + H2O <=> Glycine + L-Cysteine  (cytosol)
   Genes: cjj:CJJ81176_0936 or cjj:CJJ81176_0999

5. Cytosol Aminopeptidase (rxn31689_c), EC 3.4.11.1, 3.4.11.2, 3.4.11.23
   R-S-Cysteinylglycine + H2O <=> R-S-Alanine + Glycine  (cytosol)
   Genes: cjj:CJJ81176_0936 or cjj:CJJ81176_0999

6. Glutathione:L-Amino-Acid 5-Glutamyltransferase (rxn05952_c), EC 2.3.2.2
   L-Amino acid + GSH <=> (5-L-Glutamyl)-L-amino acid + Cys-Gly  (cytosol)
   Genes: cjm:CJM1_0038 or ccol:BN865_04090c

7. Isocitrate Dehydrogenase (Nadp+) (rxn33806_c), EC 1.1.1.42
   NADP + Isocitrate => NADPH + CO2 + 2-Oxoglutarate  (cytosol)
   Genes: cjj:CJJ81176_0556

8. gamma-L-Glutamyl-L-cysteinyl-glycine:spermidine ligase (ADP-forming) (rxn01403_c), EC 6.3.1.8, 6.3.1.9
   GSH + Spermidine + ATP => Glutathionylspermidine + ADP + Phosphate + H+  (cytosol)
   Genes: hpit:NCTC13334_00926

9. gamma-L-Glutamyl-L-cysteinyl-glycine:spermidine amidase (rxn01404_c), EC 3.5.1.-, 3.5.1.78
   H2O + Glutathionylspermidine <=> GSH + Spermidine  (cytosol)
   Genes: hpit:NCTC13334_00926